KBase model GCF_000025845.1: Ascorbate and aldarate metabolism
Organism: Mycoplasma crocodyli MP145
4 reactions.
The model file names no subsystems; reactions are grouped by the subsystem or pathway that their identifiers have in BiGG, VMH, KEGG or MetaCyc, so a group may be only a fragment of its pathway.

- Pyruvate + Glycolaldehyde → 2-Dehydro-3-deoxy-L-pentonate in the cytosol. 2-dehydro-3-deoxy-L-pentonate glycolaldehyde-lyase (pyruvate-forming) (EC 4.1.2.18, 4.1.2.28), no gene assigned.
- 2-Dehydro-3-deoxy-L-pentonate → H2O + 2,5-Dioxopentanoate in the cytosol. 2-Dehydro-3-deoxy-L-arabinonate hydro-lyase (EC 4.2.1.141, 4.2.1.43), no gene assigned.
- Pyruvate + Tartronate semialdehyde → 5-Dehydro-4-deoxy-D-glucarate in the cytosol. 5-Dehydro-4-deoxy-D-glucarate tartronate-semialdehyde-lyase (EC 4.1.2.20), no gene assigned.
- H+ + 5-Dehydro-4-deoxy-D-glucarate → H2O + CO2 + 2,5-Dioxopentanoate in the cytosol. 5-Dehydro-4-deoxy-D-glucarate hydro-lyase (decarboxylating) (EC 4.2.1.41), no gene assigned.